Peroxisome - Haemophilus influenzae 723
KEGG pathway hix04146
Organism: Haemophilus influenzae 723 (Prokaryotes > Bacteria > other Gammaproteobacteria > Haemophilus)
The steps and any description are KEGG's general ones. This genome's genes are matched to them by orthology.
Class: Cellular Processes > Transport and catabolism

## Genes
* fadD (NTHI723_01297): Long-chain-fatty-acid--CoA ligase [K01897; EC 6.2.1.3]
* NTHI723_01716: Long-chain-fatty-acid--CoA ligase FadD15 [K01897; EC 6.2.1.3]
* nudC (NTHI723_01257): NADH pyrophosphatase [K03426; EC 3.6.1.22]
* katA (NTHI723_00685): Catalase [K03781; EC 1.11.1.6]
* sodA (NTHI723_00551): Superoxide dismutase [Mn] [K04564; EC 1.15.1.1]
